Pathway: Metabolic pathways - Saccharothrix syringae (part 6 of 10)
KEGG pathway ssyi01100
Organism: Saccharothrix syringae (Prokaryotes > Bacteria > Actinomycetota > Saccharothrix)
The steps and any description are KEGG's general ones. This genome's genes are matched to them by orthology.

## Further reactions
Ultra-long-chain di-unsaturated trans-2-enoyl-[acyl-carrier protein] <=> Ultra-long-chain di-unsaturated acyl-[acyl-carrier protein]. Ultra-long-chain di-unsaturated acyl-[acyl-carrier protein] + NAD+ <=> Ultra-long-chain di-unsaturated trans-2-enoyl-[acyl-carrier protein] + NADH + H+ (R13273, EC 1.3.1.118). Catalysed by meromycolic acid enoyl-[acyl-carrier protein] reductase: fabI.
OPC8-CoA <=> trans-2-Enoyl-OPC8-CoA. OPC8-CoA + FAD <=> trans-2-Enoyl-OPC8-CoA + FADH2 (R07888, EC 1.3.3.6). Catalysed by acyl-CoA oxidase: EKG83_34790.
3-Oxo-OPC8-CoA <=> OPC6-CoA. OPC6-CoA + Acetyl-CoA <=> CoA + 3-Oxo-OPC8-CoA (R07891, EC 2.3.1.16). Catalysed by acetyl-CoA acyltransferase: EKG83_09050.
OPC6-CoA <=> trans-2-Enoyl-OPC6-CoA. OPC6-CoA + FAD <=> trans-2-Enoyl-OPC6-CoA + FADH2 (R07892, EC 1.3.3.6). Catalysed by acyl-CoA oxidase: EKG83_34790.
3-Oxo-OPC6-CoA <=> OPC4-CoA. OPC4-CoA + Acetyl-CoA <=> CoA + 3-Oxo-OPC6-CoA (R07895, EC 2.3.1.16). Catalysed by acetyl-CoA acyltransferase: EKG83_09050.
OPC4-CoA <=> trans-2-Enoyl-OPC4-CoA. OPC4-CoA + FAD <=> trans-2-Enoyl-OPC4-CoA + FADH2 (R07896, EC 1.3.3.6). Catalysed by acyl-CoA oxidase: EKG83_34790.
3-Oxo-OPC4-CoA <=> (+)-7-Isojasmonic acid CoA. (+)-7-Isojasmonic acid CoA + Acetyl-CoA <=> CoA + 3-Oxo-OPC4-CoA (R07899, EC 2.3.1.16). Catalysed by acetyl-CoA acyltransferase: EKG83_09050.
(2S)-Ethylmalonyl-CoA <=> (2R)-Ethylmalonyl-CoA (R09979, EC 5.1.99.1). Catalysed by methylmalonyl-CoA/ethylmalonyl-CoA epimerase: mce.
(2R)-Ethylmalonyl-CoA <=> (2S)-Methylsuccinyl-CoA (R09292, EC 5.4.99.63). Catalysed by ethylmalonyl-CoA mutase: EKG83_40960.
2-Oxoglutarate <=> L-Glutamate. L-Glutamate + NADP+ + H2O <=> 2-Oxoglutarate + Ammonia + NADPH + H+ (R00248, EC 1.4.1.13, 1.4.1.4). Catalysed by glutamate dehydrogenase (NADP+): EKG83_41175; glutamate synthase (NADPH) large chain: EKG83_19485, EKG83_38385; glutamate synthase (NADPH) small chain: EKG83_19480, EKG83_38380.
L-Glutamate <=> L-threo-3-Methylaspartate. L-threo-3-Methylaspartate <=> L-Glutamate (R00262, EC 5.4.99.1). Catalysed by methylaspartate mutase sigma subunit: EKG83_33210; methylaspartate mutase epsilon subunit: EKG83_33215.
D-Erythrose 4-phosphate + Glycerone phosphate <=> Sedoheptulose 1,7-bisphosphate. Sedoheptulose 1,7-bisphosphate <=> Glycerone phosphate + D-Erythrose 4-phosphate (R01829, EC 4.1.2.13). Catalysed by fructose-bisphosphate aldolase, class II: EKG83_45660.
Chorismate <=> 2-Amino-2-deoxyisochorismate. 2-Amino-2-deoxyisochorismate + L-Glutamate <=> Chorismate + L-Glutamine (R08956, EC 2.6.1.86). Catalysed by 2-amino-4-deoxychorismate synthase: EKG83_21245.
2-Amino-2-deoxyisochorismate <=> (5S,6S)-6-Amino-5-hydroxycyclohexa-1,3-diene-1-carboxylate. 2-Amino-2-deoxyisochorismate + H2O <=> (5S,6S)-6-Amino-5-hydroxycyclohexa-1,3-diene-1-carboxylate + Pyruvate (R11463, EC 3.3.2.15). Catalysed by trans-2,3-dihydro-3-hydroxyanthranilic acid synthase: EKG83_21240.
Dolichyl phosphate D-mannose + [Protein]-L-serine <=> (Man)1 (Ser/Thr)1. Dolichyl phosphate D-mannose + [Protein]-L-serine <=> Dolichyl phosphate + G13027 (R07620, EC 2.4.1.109). Catalysed by dolichyl-phosphate-mannose-protein mannosyltransferase: EKG83_03360.
5-Aminopentanoate <=> 5-Oxopentanoate. 5-Aminopentanoate + 2-Oxoglutarate <=> 5-Oxopentanoate + L-Glutamate (R02274, EC 2.6.1.48). Catalysed by 4-aminobutyrate aminotransferase / (S)-3-amino-2-methylpropionate transaminase / 5-aminovalerate transaminase: gabT (EKG83_35200).
(S)-2-Hydroxyglutarate <=> 2-Oxoglutarate. (S)-2-Hydroxyglutarate + Quinone <=> 2-Oxoglutarate + Hydroquinone (R12217, EC 1.1.5.13). Catalysed by (S)-2-hydroxyglutarate dehydrogenase: EKG83_00625.
L-2-Aminoadipate <=> 2-Oxoadipate. L-2-Aminoadipate + 2-Oxoglutarate <=> 2-Oxoadipate + L-Glutamate (R01939, EC 2.6.1.39). Catalysed by 2-aminoadipate transaminase: EKG83_31225, EKG83_37595, EKG83_46525.
D-Glycerate <=> 2-Phospho-D-glycerate. D-Glycerate + ATP <=> 2-Phospho-D-glycerate + ADP (R08572, EC 2.7.1.165). Catalysed by glycerate 2-kinase: EKG83_07920.
2-Phosphoglycolate <=> Glycolate. 2-Phosphoglycolate + H2O <=> Glycolate + Orthophosphate (R01334, EC 3.1.3.18). Catalysed by phosphoglycolate phosphatase: EKG83_00905, EKG83_02510, EKG83_31465, EKG83_39215.
Glycolate + Oxygen <=> Glyoxylate + Hydrogen peroxide (R00475, EC 1.1.3.15). Catalysed by glycolate dehydrogenase FAD-linked subunit: EKG83_30185, EKG83_45715.
Glyoxylate + L-Glutamate <=> 2-Oxoglutarate + Glycine. Glycine + 2-Oxoglutarate <=> Glyoxylate + L-Glutamate (R00372, EC 2.6.1.-). Catalysed by 2-aminoadipate transaminase: EKG83_31225, EKG83_37595, EKG83_46525.
Glyoxylate <=> Glycine. L-Alanine + Glyoxylate <=> Pyruvate + Glycine (R00369, EC 2.6.1.-). Catalysed by 2-aminoadipate transaminase: EKG83_31225, EKG83_37595, EKG83_46525.
D-Glycerate <=> 3-Phospho-D-glycerate. ATP + D-Glycerate <=> ADP + 3-Phospho-D-glycerate (R01514, EC 2.7.1.31). Catalysed by D-glycerate 3-kinase: EKG83_31795.
Malonyl-[acp] methyl ester <=> 3-Ketoglutaryl-[acp] methyl ester. Malonyl-[acp] methyl ester + Malonyl-[acyl-carrier protein] <=> 3-Ketoglutaryl-[acp] methyl ester + CO2 + Acyl-carrier protein (R10115, EC 2.3.1.179). Catalysed by 3-oxoacyl-[acyl-carrier-protein] synthase II: EKG83_07645, EKG83_31080.
3-Ketoglutaryl-[acp] methyl ester <=> 3-Hydroxyglutaryl-[acp] methyl ester. 3-Ketoglutaryl-[acp] methyl ester + NADPH + H+ <=> 3-Hydroxyglutaryl-[acp] methyl ester + NADP+ (R10116, EC 1.1.1.100). Catalysed by 3-oxoacyl-[acyl-carrier protein] reductase: EKG83_09520, EKG83_17810, EKG83_21145, EKG83_27775, EKG83_29850, EKG83_32035, EKG83_35235, EKG83_39195, EKG83_45950.
Glutaryl-[acp] methyl ester <=> 3-Ketopimeloyl-[acp] methyl ester. Glutaryl-[acp] methyl ester + Malonyl-[acyl-carrier protein] <=> 3-Ketopimeloyl-[acp] methyl ester + CO2 + Acyl-carrier protein (R10119, EC 2.3.1.179). Catalysed by 3-oxoacyl-[acyl-carrier-protein] synthase II: EKG83_07645, EKG83_31080.
3-Ketopimeloyl-[acp] methyl ester <=> 3-Hydroxypimeloyl-[acp] methyl ester. 3-Ketopimeloyl-[acp] methyl ester + NADPH + H+ <=> 3-Hydroxypimeloyl-[acp] methyl ester + NADP+ (R10120, EC 1.1.1.100). Catalysed by 3-oxoacyl-[acyl-carrier protein] reductase: EKG83_09520, EKG83_17810, EKG83_21145, EKG83_27775, EKG83_29850, EKG83_32035, EKG83_35235, EKG83_39195, EKG83_45950.
D-Ribulose 1-phosphate <=> Glycerone phosphate. D-Ribulose 1-phosphate <=> Glycerone phosphate + Glycolaldehyde (R12696, EC 4.1.2.17). Catalysed by L-fuculose-phosphate aldolase: EKG83_21185.
Chorismate <=> 4-Hydroxybenzoate. 4-Hydroxybenzoate + Pyruvate <=> Chorismate (R01302, EC 4.1.3.40). Catalysed by chorismate lyase / 3-hydroxybenzoate synthase: EKG83_20155.
2-Methoxy-6-all-trans-polyprenyl-1,4-benzoquinol <=> 5-Methoxy-2-methyl-3-(all-trans-polyprenyl)benzene-1,4-diol. S-Adenosyl-L-methionine + 2-Methoxy-6-all-trans-polyprenyl-1,4-benzoquinol <=> S-Adenosyl-L-homocysteine + 5-Methoxy-2-methyl-3-(all-trans-polyprenyl)benzene-1,4-diol (R09737, EC 2.1.1.201). Catalysed by demethylmenaquinone methyltransferase / 2-methoxy-6-polyprenyl-1,4-benzoquinol methylase: EKG83_44395.
UDP-glucose <=> UDP-glucuronate. UDP-glucose + H2O + 2 NAD+ <=> UDP-glucuronate + 2 NADH + 2 H+ (R00286, EC 1.1.1.22). Catalysed by UDPglucose 6-dehydrogenase: EKG83_00255, EKG83_09835, EKG83_11885.
D-Xylulose <=> D-Xylulose 5-phosphate. ATP + D-Xylulose <=> ADP + D-Xylulose 5-phosphate (R01639, EC 2.7.1.17). Catalysed by xylulokinase: EKG83_11720.
trans-Cinnamate <=> cis-3-(3-Carboxyethenyl)-3,5-cyclohexadiene-1,2-diol. trans-Cinnamate + Oxygen + NADH + H+ <=> cis-3-(3-Carboxyethenyl)-3,5-cyclohexadiene-1,2-diol + NAD+ (R06783, EC 1.14.12.19). Catalysed by 3-phenylpropionate/trans-cinnamate dioxygenase ferredoxin reductase component: EKG83_16085, EKG83_27265; 3-phenylpropionate/trans-cinnamate dioxygenase ferredoxin component: EKG83_35520.
trans-3-Hydroxycinnamate <=> trans-2,3-Dihydroxycinnamate. trans-3-Hydroxycinnamate + Oxygen + NADH + H+ <=> trans-2,3-Dihydroxycinnamate + H2O + NAD+ (R06787, EC 1.14.13.127). Catalysed by 3-(3-hydroxy-phenyl)propionate hydroxylase: EKG83_20190, EKG83_30845.
4-Methylbenzyl alcohol <=> p-Tolualdehyde. 4-Methylbenzyl alcohol + NAD+ <=> p-Tolualdehyde + NADH + H+ (R05282, EC 1.1.1.90). Catalysed by aryl-alcohol dehydrogenase: EKG83_24460.
2-Methylbenzyl alcohol <=> 2-Methylbenzaldehyde. 2-Methylbenzyl alcohol + NAD+ <=> 2-Methylbenzaldehyde + NADH + H+ (R05348, EC 1.1.1.90). Catalysed by aryl-alcohol dehydrogenase: EKG83_24460.
3-Methylbenzyl alcohol <=> 3-Methylbenzaldehyde. 3-Methylbenzyl alcohol + NAD+ <=> 3-Methylbenzaldehyde + NADH + H+ (R05347, EC 1.1.1.90). Catalysed by aryl-alcohol dehydrogenase: EKG83_24460.
Tetracycline <=> Chlortetracycline. Tetracycline + FADH2 + Cl- + Oxygen + H+ <=> Chlortetracycline + FAD + 2 H2O (R11478, EC 1.14.19.49). Catalysed by tetracycline 7-halogenase / FADH2 O2-dependent halogenase: EKG83_28905.
(Z)-But-2-ene-1,2,3-tricarboxylate <=> (2S,3R)-3-Hydroxybutane-1,2,3-tricarboxylate. (2S,3R)-3-Hydroxybutane-1,2,3-tricarboxylate <=> (Z)-But-2-ene-1,2,3-tricarboxylate + H2O (R04425, EC 4.2.1.99). Catalysed by aconitate hydratase A / 2-methylisocitrate dehydratase: EKG83_34655.
L-Galactose <=> L-Galactono-1,4-lactone. L-Galactose + NAD+ <=> L-Galactono-1,4-lactone + NADH + H+ (R07675, EC 1.1.1.122). Catalysed by D-threo-aldose 1-dehydrogenase: EKG83_02075.
Oxaloacetate <=> L-Aspartate. L-Aspartate + 2-Oxoglutarate <=> Oxaloacetate + L-Glutamate (R00355, EC 2.6.1.1). Catalysed by aspartate aminotransferase: EKG83_25930, EKG83_32995, EKG83_44145.
5,10-Methylenetetrahydromethanopterin <=> 5-Methyl-5,6,7,8-tetrahydromethanopterin. 5,10-Methylenetetrahydromethanopterin + Reduced coenzyme F420 <=> 5-Methyl-5,6,7,8-tetrahydromethanopterin + Coenzyme F420 (R04464, EC 1.5.98.2). Catalysed by 5,10-methylenetetrahydromethanopterin reductase: EKG83_30205.
(6Z,9Z,12Z,15Z,18Z,21Z)-Tetracosahexaenoyl-CoA => (2E,6Z,9Z,12Z,15Z,18Z,21Z)-Tetracosaheptaenoyl-CoA. (6Z,9Z,12Z,15Z,18Z,21Z)-Tetracosahexaenoyl-CoA + Oxygen <=> (2E,6Z,9Z,12Z,15Z,18Z,21Z)-Tetracosaheptaenoyl-CoA + Hydrogen peroxide (R07934, EC 1.3.3.6). Catalysed by acyl-CoA oxidase: EKG83_34790.
(6Z,9Z,12Z,15Z,18Z)-Tetracosapentaenoyl-CoA => (2E,6Z,9Z,12Z,15Z,18Z)-Tetracosahexaenoyl-CoA. (6Z,9Z,12Z,15Z,18Z)-Tetracosapentaenoyl-CoA + Oxygen <=> (2E,6Z,9Z,12Z,15Z,18Z)-Tetracosahexaenoyl-CoA + Hydrogen peroxide (R07950, EC 1.3.3.6). Catalysed by acyl-CoA oxidase: EKG83_34790.
Anthraniloyl-CoA <=> 2-Methylquinolin-4-ol. Anthraniloyl-CoA + 2 Malonyl-CoA <=> 2-Methylquinolin-4-ol + 3 CO2 + 3 CoA (R12049, EC 2.3.1.-). Catalysed by acyl carrier protein: EKG83_07650, EKG83_15095, EKG83_16110, EKG83_22555, EKG83_31010.
Indoleglycerol phosphate <=> Indole. Indoleglycerol phosphate <=> Indole + D-Glyceraldehyde 3-phosphate (R02340, EC 4.2.1.20). Catalysed by tryptophan synthase alpha chain: trpA, EKG83_38425; tryptophan synthase beta chain: trpB; tryptophan synthase beta chain: EKG83_28750.
Acetate <=> Acetyl phosphate. ATP + Acetate <=> ADP + Acetyl phosphate (R00315, EC 2.7.2.1). Catalysed by acetate kinase: EKG83_24975, EKG83_28295.
Acetate <=> Acetyl-CoA. ATP + Acetate + CoA <=> AMP + Diphosphate + Acetyl-CoA (R00235, EC 6.2.1.1). Catalysed by acetyl-CoA synthetase: acs (EKG83_01440), EKG83_28925.
L-Gulonate <=> L-Gulono-1,4-lactone. L-Gulono-1,4-lactone + H2O <=> L-Gulonate (R02933, EC 3.1.1.17). Catalysed by gluconolactonase: EKG83_29320.
5,10-Methylenetetrahydrofolate <=> 5-Methyltetrahydrofolate. 5-Methyltetrahydrofolate + NAD+ <=> 5,10-Methylenetetrahydrofolate + NADH + H+ (R07168, EC 1.5.1.54). Catalysed by methylenetetrahydrofolate reductase (NADH): EKG83_08155.
2-Oxo-3-hydroxy-4-phosphobutanoate <=> O-Phospho-4-hydroxy-L-threonine. O-Phospho-4-hydroxy-L-threonine + 2-Oxoglutarate <=> 2-Oxo-3-hydroxy-4-phosphobutanoate + L-Glutamate (R05085, EC 2.6.1.52). Catalysed by phosphoserine aminotransferase: EKG83_02620, EKG83_31760.
Pyridoxine phosphate <=> Pyridoxal phosphate. Pyridoxine phosphate + Oxygen <=> Hydrogen peroxide + Pyridoxal phosphate (R00278, EC 1.4.3.5). Catalysed by pyridoxamine 5'-phosphate oxidase: pdxH (EKG83_02665).
L-4-Hydroxyphenylglycine + L-Arginine + L-Serine <=> Nocardicin G. 5 ATP + 3 L-4-Hydroxyphenylglycine + L-Arginine + L-Serine + H2O <=> 5 AMP + 5 Diphosphate + Nocardicin G + L-4-Hydroxyphenylglycyl-L-arginine (R10880). Catalysed by MbtH protein: EKG83_19020, EKG83_22845, EKG83_25890, EKG83_28815, EKG83_30445, EKG83_30680, EKG83_33240, EKG83_33820.
Phosphoenolpyruvate <=> 3-Phosphonopyruvate (R00661, EC 5.4.2.9). Catalysed by phosphoenolpyruvate phosphomutase: EKG83_20790.
3-Phosphonopyruvate <=> Phosphonoacetaldehyde. 3-Phosphonopyruvate <=> Phosphonoacetaldehyde + CO2 (R04053, EC 4.1.1.82). Catalysed by phosphonopyruvate decarboxylase: aepY (EKG83_20795).
Thiamin monophosphate <=> Thiamine. Thiamin monophosphate + H2O <=> Thiamine + Orthophosphate (R02135, EC 3.1.3.100). Catalysed by ribosome biogenesis GTPase / thiamine phosphate phosphatase: rsgA (EKG83_42245).
L-Tryptophan <=> Tryptamine. L-Tryptophan <=> Tryptamine + CO2 (R00685, EC 4.1.1.105, 4.1.1.28). Catalysed by aromatic-L-amino-acid/L-tryptophan decarboxylase: EKG83_38335.
2-trans,6-trans-Farnesal <=> Farnesoic acid. 2-trans,6-trans-Farnesal + NAD+ + H2O <=> Farnesoic acid + NADH + H+ (R08146, EC 1.2.1.3). Catalysed by aldehyde dehydrogenase (NAD+): EKG83_06670, EKG83_42925.
(S)-Malate <=> Glyoxylate. (S)-Malate + CoA <=> Acetyl-CoA + H2O + Glyoxylate (R00472, EC 2.3.3.9). Catalysed by malate synthase: aceB (EKG83_39905).
L-Threonine <=> 2-Oxobutanoate. L-Threonine <=> 2-Oxobutanoate + Ammonia (R00996, EC 4.3.1.19). Catalysed by threonine dehydratase: EKG83_05065, EKG83_40485, EKG83_42780.
(Gal)1 (GlcNAc)2 (S)1 <=> (Gal)1 (GlcNAc)1 (S)1. G13074 + H2O <=> G01391 + N-Acetyl-D-glucosamine (R07809, EC 3.2.1.52). Catalysed by hexosaminidase: EKG83_02305, EKG83_06390, EKG83_22915.
(Gal)1 (GlcNAc)2 (S)2 <=> (Gal)1 (GlcNAc)1 (S)1. G13073 + H2O <=> G01391 + N-Acetyl-D-glucosamine 6-sulfate (R07810, EC 3.2.1.52). Catalysed by hexosaminidase: EKG83_02305, EKG83_06390, EKG83_22915.
L-Cystathionine <=> L-Cysteine. L-Cystathionine + H2O <=> L-Cysteine + Ammonia + 2-Oxobutanoate (R01001, EC 4.4.1.1). Catalysed by cystathionine gamma-lyase: EKG83_40170.
L-Tyrosine <=> Tyramine. L-Tyrosine <=> Tyramine + CO2 (R00736, EC 4.1.1.28). Catalysed by aromatic-L-amino-acid/L-tryptophan decarboxylase: EKG83_38335.
Chorismate <=> 3-[(1-Carboxyvinyl)oxy]benzoate. Chorismate <=> 3-[(1-Carboxyvinyl)oxy]benzoate + H2O (R10666, EC 4.2.1.151). Catalysed by chorismate dehydratase: EKG83_18195.
6-Amino-6-deoxyfutalosine <=> Futalosine. 6-Amino-6-deoxyfutalosine + H2O <=> Futalosine + Ammonia (R10695, EC 3.5.4.40). Catalysed by aminodeoxyfutalosine deaminase: EKG83_32345.
Very-long-chain acyl-CoA <=> Very-long-chain alpha-carboxyacyl-CoA. ATP + Very-long-chain acyl-CoA + HCO3- <=> ADP + Orthophosphate + Very-long-chain alpha-carboxyacyl-CoA (R13256, EC 6.4.1.-). Catalysed by acetyl-CoA/propionyl-CoA/long-chain acyl-CoA carboxylase, biotin carboxylase, biotin carboxyl carrier protein: EKG83_42695; propionyl-CoA/long-chain acyl-CoA carboxylase carboxyl transferase subunit: EKG83_42665; acyl-CoA carboxylase epsilon subunit: EKG83_42670.
(2R)-O-Phospho-3-sulfolactate <=> (2R)-3-Sulfolactate. (2R)-O-Phospho-3-sulfolactate + H2O <=> (2R)-3-Sulfolactate + Orthophosphate (R05789, EC 3.1.3.71). Catalysed by 2-phosphosulfolactate phosphatase: EKG83_06675.
(2R)-3-Sulfolactate <=> 3-Sulfopyruvate. (2R)-3-Sulfolactate + NAD+ <=> 3-Sulfopyruvate + NADH + H+ (R07136, EC 1.1.1.37). Catalysed by malate dehydrogenase: EKG83_43315.
Propanoyl-CoA <=> Propenoyl-CoA. Propanoyl-CoA + Oxygen <=> Propenoyl-CoA + Hydrogen peroxide (R12356, EC 1.3.3.6). Catalysed by acyl-CoA oxidase: EKG83_34790.
3-Oxopropanoate <=> Acetyl-CoA. 3-Oxopropanoate + CoA + NAD+ <=> Acetyl-CoA + CO2 + NADH + H+ (R00705, EC 1.2.1.18, 1.2.1.27). Catalysed by malonate-semialdehyde dehydrogenase (acetylating) / methylmalonate-semialdehyde dehydrogenase: mmsA (EKG83_34830).
3-Oxopropanoate <=> Acetyl-CoA. 3-Oxopropanoate + CoA + NADP+ <=> Acetyl-CoA + CO2 + NADPH + H+ (R00706, EC 1.2.1.18). Catalysed by malonate-semialdehyde dehydrogenase (acetylating) / methylmalonate-semialdehyde dehydrogenase: mmsA.
O-Phospho-L-homoserine <=> L-Threonine. O-Phospho-L-homoserine + H2O <=> L-Threonine + Orthophosphate (R01466, EC 4.2.3.1). Catalysed by threonine synthase: EKG83_07025, EKG83_10465, EKG83_41115.
Reduced FMN <=> FMN. Reduced FMN + NAD+ <=> FMN + NADH + H+ (R05705, EC 1.5.1.-). Catalysed by flavin reductase ActVB: EKG83_16295, EKG83_30880.
p-Cumate <=> cis-2,3-Dihydroxy-2,3-dihydro-p-cumate. p-Cumate + Oxygen + NADH + H+ <=> cis-2,3-Dihydroxy-2,3-dihydro-p-cumate + NAD+ (R05247, EC 1.14.12.25). Catalysed by p-cumate 2,3-dioxygenase subunit alpha: EKG83_16165; p-cumate 2,3-dioxygenase subunit beta: EKG83_16160.
Cyclohexane-1-carboxylate <=> Cyclohexane-1-carbonyl-CoA. Cyclohexane-1-carboxylate + CoA + ATP <=> Cyclohexane-1-carbonyl-CoA + AMP + Diphosphate (R05620, EC 6.2.1.-). Catalysed by cyclohexanecarboxylate-CoA ligase: EKG83_17815.
Cyclohexane-1-carbonyl-CoA <=> Cyclohex-1-ene-1-carbonyl-CoA. Cyclohexane-1-carbonyl-CoA + Acceptor <=> Cyclohex-1-ene-1-carbonyl-CoA + Reduced acceptor (R05619, EC 1.3.-.-). Catalysed by cyclohexanecarboxyl-CoA dehydrogenase: EKG83_17820.
L-Xylulose 5-phosphate <=> L-Ribulose 5-phosphate. L-Ribulose 5-phosphate <=> L-Xylulose 5-phosphate (R03244, EC 5.1.3.22). Catalysed by L-ribulose-5-phosphate 3-epimerase: EKG83_14880.
L-Ribulose 5-phosphate <=> D-Xylulose 5-phosphate (R05850, EC 5.1.3.4). Catalysed by L-ribulose-5-phosphate 4-epimerase: EKG83_12235.
Acetoacetate <=> (R)-3-Hydroxybutanoate. (R)-3-Hydroxybutanoate + NAD+ <=> Acetoacetate + NADH + H+ (R01361, EC 1.1.1.30). Catalysed by 3-hydroxybutyrate dehydrogenase: EKG83_09400.
dTDP-3-methyl-4-oxo-2,6-dideoxy-D-glucose <=> dTDP-3-methyl-4-oxo-2,6-dideoxy-L-allose (R08934, EC 5.1.3.-). Catalysed by 5-epimerase: EKG83_32245, EKG83_42105.
dTDP-4-oxo-2,6-dideoxy-D-allose <=> dTDP-4-oxo-2,6-dideoxy-L-mannose (R06433, EC 5.1.3.-). Catalysed by 5-epimerase: EKG83_32245, EKG83_42105.
3-Aminopropanal <=> beta-Alanine. 3-Aminopropanal + NAD+ + H2O <=> beta-Alanine + NADH + H+ (R00904, EC 1.2.1.3). Catalysed by aldehyde dehydrogenase (NAD+): EKG83_06670, EKG83_42925.
L-Aspartate <=> (2S)-2-Nitrobutanedioate. L-Aspartate + 3 NADPH + 3 H+ + 3 Oxygen <=> (2S)-2-Nitrobutanedioate + 3 NADP+ + 4 H2O (R12907, EC 1.14.13.248). Catalysed by L-aspartate N-monooxygenase (nitrosuccinate-forming): EKG83_10135, EKG83_27695.
(2S)-2-Nitrobutanedioate <=> Nitrite. (2S)-2-Nitrobutanedioate <=> Fumarate + Nitrite (R12947, EC 4.3.99.5). Catalysed by nitrosuccinate lyase: pcaB (EKG83_10130), EKG83_27600.
8-Amino-7-(carboxyamino)nonanoate <=> Dethiobiotin. 8-Amino-7-(carboxyamino)nonanoate + ATP <=> Dethiobiotin + ADP + Orthophosphate (R12934, EC 6.3.3.3). Catalysed by dethiobiotin synthetase: bioD.
CDP-3,6-dideoxy-D-glucose <=> CDP-3,6-dideoxy-D-mannose (R04266, EC 5.1.3.10). Catalysed by CDP-paratose 2-epimerase: EKG83_14875, EKG83_31880.
1D-myo-Inositol 3-phosphate <=> myo-Inositol. 1D-myo-Inositol 3-phosphate + H2O <=> myo-Inositol + Orthophosphate (R01187, EC 3.1.3.25). Catalysed by myo-inositol-1(or 4)-monophosphatase: EKG83_04870, EKG83_08840, EKG83_13570, EKG83_16770, EKG83_43310, EKG83_44410.
5-Hydroxy-L-tryptophan <=> Serotonin. 5-Hydroxy-L-tryptophan <=> Serotonin + CO2 (R02701, EC 4.1.1.28). Catalysed by aromatic-L-amino-acid/L-tryptophan decarboxylase: EKG83_38335.
L-Arginine <=> Guanidinoacetate. L-Arginine + Glycine <=> L-Ornithine + Guanidinoacetate (R00565, EC 2.1.4.1). Catalysed by glycine amidinotransferase: EKG83_28805.
2-Oxo-2,3-dihydrofuran-5-acetate <=> 3-Oxoadipate. 2-Oxo-2,3-dihydrofuran-5-acetate + H2O <=> 3-Oxoadipate (R02991, EC 3.1.1.24). Catalysed by 3-oxoadipate enol-lactonase: pcaD (EKG83_18950), pcaD (EKG83_20745).
1-Acyl-sn-glycerol 3-phosphate <=> Phosphatidate. Phosphatidate + CoA <=> 1-Acyl-sn-glycerol 3-phosphate + Acyl-CoA (R02241, EC 2.3.1.51). Catalysed by 1-acyl-sn-glycerol-3-phosphate acyltransferase: EKG83_07950, EKG83_08105, EKG83_09590, EKG83_19330, EKG83_40180.
1,2-Diacyl-sn-glycerol <=> Triacylglycerol. Triacylglycerol + CoA <=> 1,2-Diacyl-sn-glycerol + Acyl-CoA (R02251, EC 2.3.1.20). Catalysed by wax synthase / diacylglycerol O-acyltransferase: EKG83_31525, EKG83_42265.
(S)-beta-Tyrosyl-[pcp] <=> (S)-3-Chloro-beta-tyrosyl-[pcp]. (S)-beta-Tyrosyl-[pcp] + FADH2 + Cl- + Oxygen + H+ <=> (S)-3-Chloro-beta-tyrosyl-[pcp] + FAD + 2 H2O (R11368, EC 1.14.19.-). Catalysed by flavin reductase: EKG83_25685, EKG83_27910, EKG83_27995, EKG83_29620.
Monodechloroaminopyrrolnitrin <=> Aminopyrrolnitrin. Monodechloroaminopyrrolnitrin + FADH2 + Cl- + Oxygen + H+ <=> Aminopyrrolnitrin + FAD + 2 H2O (R11106, EC 1.14.19.-). Catalysed by tetracycline 7-halogenase / FADH2 O2-dependent halogenase: EKG83_28905.
dTDP-3-oxo-4,6-dideoxy-D-glucose <=> dTDP-3-amino-3,4,6-trideoxy-D-glucose. dTDP-3-oxo-4,6-dideoxy-D-glucose + L-Glutamate <=> dTDP-3-amino-3,4,6-trideoxy-D-glucose + 2-Oxoglutarate (R06426, EC 2.6.1.106). Catalysed by dTDP-3-amino-2,3,6-trideoxy-4-keto-D-glucose/dTDP-3-amino-3,4,6-trideoxy-alpha-D-glucose/dTDP-2,6-dideoxy-D-kanosamine transaminase: EKG83_32250.
dTDP-3-oxo-2,6-dideoxy-D-glucose <=> dTDP-2,6-dideoxy-D-kanosamine (R08928). Catalysed by dTDP-3-amino-2,3,6-trideoxy-4-keto-D-glucose/dTDP-3-amino-3,4,6-trideoxy-alpha-D-glucose/dTDP-2,6-dideoxy-D-kanosamine transaminase: EKG83_32250.
2,5-Dioxopentanoate <=> 2-Oxoglutarate. 2,5-Dioxopentanoate + NADP+ + H2O <=> 2-Oxoglutarate + NADPH + H+ (R00264, EC 1.2.1.3). Catalysed by aldehyde dehydrogenase (NAD+): EKG83_06670, EKG83_42925.
delta-Carotene <=> alpha-Carotene (R06962, EC 5.5.1.19). Catalysed by lycopene beta-cyclase: EKG83_35485.
1,6-Anhydro-N-acetyl-beta-muramate <=> N-Acetylmuramic acid 6-phosphate. ATP + 1,6-Anhydro-N-acetyl-beta-muramate + H2O <=> ADP + N-Acetylmuramic acid 6-phosphate (R12755, EC 2.7.1.170). Catalysed by anhydro-N-acetylmuramic acid kinase: EKG83_39925.
Prephenate <=> 3-(4-Hydroxyphenyl)pyruvate. Prephenate + NAD+ <=> 3-(4-Hydroxyphenyl)pyruvate + CO2 + NADH + H+ (R01728, EC 1.3.1.12). Catalysed by prephenate dehydrogenase: EKG83_01075.
4-Aminobutanoate <=> Succinate semialdehyde. 4-Aminobutanoate + 2-Oxoglutarate <=> Succinate semialdehyde + L-Glutamate (R01648, EC 2.6.1.19). Catalysed by 4-aminobutyrate aminotransferase: EKG83_34835; 4-aminobutyrate aminotransferase / (S)-3-amino-2-methylpropionate transaminase / 5-aminovalerate transaminase: gabT.
S-Adenosyl-L-methionine <=> 1-Aminocyclopropane-1-carboxylate. S-Adenosyl-L-methionine <=> 1-Aminocyclopropane-1-carboxylate + 5'-Methylthioadenosine (R00179, EC 4.4.1.14). Catalysed by 1-aminocyclopropane-1-carboxylate synthase 1/2/6: EKG83_10730.
Benzyl alcohol <=> Benzaldehyde. Benzyl alcohol + NAD+ <=> Benzaldehyde + NADH + H+ (R01763, EC 1.1.1.90). Catalysed by aryl-alcohol dehydrogenase: EKG83_24460.
Pectin <=> Pectate. Pectin + n H2O <=> n Methanol + Pectate (R02362, EC 3.1.1.11). Catalysed by pectinesterase: EKG83_20335.
Phthalate <=> cis-4,5-Dihydroxycyclohexa-1(6),2-diene-1,2-dicarboxylate. Phthalate + Oxygen + NADH + H+ <=> cis-4,5-Dihydroxycyclohexa-1(6),2-diene-1,2-dicarboxylate + NAD+ (R03630, EC 1.14.12.7). Catalysed by phthalate 4,5-dioxygenase reductase component: EKG83_13070.
(R)-2-Aza-beta-tyrosyl-[pcp] <=> (R)-2-Aza-3-chloro-beta-tyrosyl-[pcp]. (R)-2-Aza-beta-tyrosyl-[pcp] + FADH2 + Cl- + Oxygen + H+ <=> (R)-2-Aza-3-chloro-beta-tyrosyl-[pcp] + FAD + 2 H2O (R11393, EC 1.14.19.-). Catalysed by flavin reductase: EKG83_25685, EKG83_27910, EKG83_27995, EKG83_29620.
L-Arogenate <=> L-Phenylalanine. L-Arogenate <=> L-Phenylalanine + H2O + CO2 (R00691, EC 4.2.1.51). Catalysed by prephenate dehydratase: pheA.
L-Glutamate 5-semialdehyde <=> L-Glutamate. L-Glutamate 5-semialdehyde + NADP+ + H2O <=> L-Glutamate + NADPH + H+ (R13148, EC 1.2.1.88). Catalysed by 1-pyrroline-5-carboxylate dehydrogenase: pruA (EKG83_06355).
L-Ornithine <=> Putrescine. L-Ornithine <=> Putrescine + CO2 (R00670, EC 4.1.1.17). Catalysed by ornithine decarboxylase: EKG83_28280, EKG83_38120.
Sphingosine 1-phosphate <=> Ethanolamine phosphate. Sphingosine 1-phosphate <=> Ethanolamine phosphate + Hexadecenal (R06516, EC 4.1.2.27). Catalysed by sphinganine-1-phosphate aldolase: EKG83_22860.
Betaine aldehyde <=> Betaine. Betaine aldehyde + NAD+ + H2O <=> Betaine + NADH + 2 H+ (R02565, EC 1.2.1.8). Catalysed by betaine-aldehyde dehydrogenase: EKG83_31745.
Betaine aldehyde <=> Betaine. Betaine aldehyde + NADP+ + H2O <=> Betaine + NADPH + 2 H+ (R02566, EC 1.2.1.8). Catalysed by betaine-aldehyde dehydrogenase: EKG83_31745.
Starch <=> D-Glucose 1-phosphate. Starch + Orthophosphate <=> Amylose + D-Glucose 1-phosphate (R02111, EC 2.4.1.1). Catalysed by glycogen phosphorylase: EKG83_40655; 4-alpha-glucanotransferase: malQ (EKG83_35295).
UDP-alpha-D-galactose <=> UDP-alpha-D-galactofuranose (R00505, EC 5.4.99.9). Catalysed by UDP-galactopyranose mutase: glf (EKG83_00705).
Hexadecanoic acid <=> Palmitoyl-CoA. ATP + Hexadecanoic acid + CoA <=> AMP + Palmitoyl-CoA + Diphosphate (R01280, EC 6.2.1.3). Catalysed by long-chain-fatty-acid---CoA ligase: EKG83_08055, EKG83_36280, EKG83_37090, EKG83_44650.
Ubiquinone + NADH + H+ => Ubiquinol + NAD+. Ubiquinone + NADH + H+ + 4 H+ <=> Ubiquinol + NAD+ + 4 H+ (R11945, EC 7.1.1.2). Catalysed by NADH-quinone oxidoreductase subunit A: EKG83_44385; NADH-quinone oxidoreductase subunit B: nuoB (EKG83_44235), EKG83_44380; NADH-quinone oxidoreductase subunit C: EKG83_44230, EKG83_44375; NADH-quinone oxidoreductase subunit D: EKG83_01680, EKG83_44370; NADH-quinone oxidoreductase subunit E: nuoE (EKG83_44365); NADH-quinone oxidoreductase subunit F: nuoF (EKG83_44360); NADH-quinone oxidoreductase subunit G: EKG83_44355; NADH-quinone oxidoreductase subunit H: nuoH (EKG83_44350); NADH-quinone oxidoreductase subunit I: EKG83_44225, nuoI (EKG83_44345); NADH-quinone oxidoreductase subunit J: EKG83_44340; NADH-quinone oxidoreductase subunit K: nuoK (EKG83_44335); NADH-quinone oxidoreductase subunit L: EKG83_44330; NADH-quinone oxidoreductase subunit M: EKG83_44325; NADH-quinone oxidoreductase subunit N: nuoN (EKG83_44320).
D-Ribose 5-phosphate <=> 5-Phospho-alpha-D-ribose 1-diphosphate. ATP + D-Ribose 5-phosphate <=> AMP + 5-Phospho-alpha-D-ribose 1-diphosphate (R01049, EC 2.7.6.1). Catalysed by ribose-phosphate pyrophosphokinase: EKG83_03460.
Plastoquinol + Oxidized plastocyanin => Plastoquinone + Reduced plastocyanin. Plastoquinol + 2 Oxidized plastocyanin + 2 H+ <=> Plastoquinone + 2 Reduced plastocyanin + 4 H+ (R03817, EC 7.1.1.6). Catalysed by cytochrome b6-f complex iron-sulfur subunit: EKG83_35765.
D-Ribose 5-phosphate + D-Glyceraldehyde 3-phosphate + L-Glutamine <=> Pyridoxal phosphate. D-Ribose 5-phosphate + D-Glyceraldehyde 3-phosphate + L-Glutamine <=> Pyridoxal phosphate + L-Glutamate + 3 H2O + Orthophosphate (R10089, EC 4.3.3.6). Catalysed by pyridoxal 5'-phosphate synthase pdxS subunit: pdxS (EKG83_34820); pyridoxal 5'-phosphate synthase pdxT subunit: pdxT (EKG83_34765).
2-Oxoadipate <=> Glutaryl-CoA. 2-Oxoadipate + CoA + NAD+ <=> Glutaryl-CoA + CO2 + NADH + H+ (R01933, EC 1.2.1.-). Catalysed by dihydrolipoyl dehydrogenase: lpdA.
Cadaverine <=> N-Hydroxycadaverine. Cadaverine + FADH2 + Oxygen <=> N-Hydroxycadaverine + FAD + H2O (R13598, EC 1.14.13.-). Catalysed by putrescine/cadaverine/1,3-diaminopropane N-hydroxylase: EKG83_36075.
6-Deoxy-6-sulfo-D-fructose <=> 6-Deoxy-6-sulfo-D-fructose 1-phosphate. ATP + 6-Deoxy-6-sulfo-D-fructose <=> ADP + 6-Deoxy-6-sulfo-D-fructose 1-phosphate (R10970, EC 2.7.1.184). Catalysed by sulfofructose kinase: EKG83_45730.
Malonyl-[acyl-carrier protein] + Hexadecanoyl-[acp] <=> 3-Oxostearoyl-[acp]. Hexadecanoyl-[acp] + Malonyl-[acyl-carrier protein] <=> 3-Oxostearoyl-[acp] + Acyl-carrier protein + CO2 (R07762, EC 2.3.1.179). Catalysed by 3-oxoacyl-[acyl-carrier-protein] synthase II: EKG83_07645, EKG83_31080.
3-Oxostearoyl-[acp] <=> (3R)-3-Hydroxyoctadecanoyl-[acyl-carrier protein]. 3-Oxostearoyl-[acp] + NADPH + H+ <=> (3R)-3-Hydroxyoctadecanoyl-[acyl-carrier protein] + NADP+ (R07763, EC 1.1.1.100). Catalysed by 3-oxoacyl-[acyl-carrier protein] reductase: EKG83_09520, EKG83_17810, EKG83_21145, EKG83_27775, EKG83_29850, EKG83_32035, EKG83_35235, EKG83_39195, EKG83_45950.
Retinol <=> Retinal. Retinol + NAD+ <=> Retinal + NADH + H+ (R02124, EC 1.1.1.1). Catalysed by alcohol dehydrogenase, propanol-preferring: EKG83_28935.
CoA <=> Acyl-carrier protein. CoA + Apo-[acyl-carrier protein] <=> Adenosine 3',5'-bisphosphate + Acyl-carrier protein (R01625, EC 2.7.8.7). Catalysed by enterobactin synthetase component D / holo-[acyl-carrier protein] synthase: EKG83_36245.
